(-)-dehydrodiconiferyl alcohol degradation in an organism or community that the file does not name
Subsystem of GCA_001077535.2 (dienerlab/2026_strain_course), a genome-scale metabolic model of an organism or community that the file does not name. It holds 5 reactions and 4 genes.

reaction | equation | compartment | EC | gene rule | PMID
Benzaldehyde:NAD+ oxidoreductase | H2O + NAD + Benzaldehyde <=> 2 H+ + NADH + Benzoate | cytosol | 1.2.1.28 | CP011968_1_2153 or CP011968_1_621 | -
Gentisate aldehyde:NAD+ oxidoreductase | H2O + NAD + Gentisate aldehyde <=> 2 H+ + NADH + Gentisate | cytosol | 1.2.1.29 | CP011968_1_621 | -
4-Hydroxyphenylacetaldehyde:NAD+ oxidoreductase | H2O + NAD + 4-Hydroxyphenylacetaldehyde <=> 2 H+ + NADH + 4-Hydroxyphenylacetate | cytosol | 1.2.1.5 | CP011968_1_621 | -
3,4-Dihydroxyphenylacetaldehyde:NAD+ oxidoreductase | H2O + NAD + Protocatechuatealdehyde <=> 2 H+ + NADH + Homoprotocatechuate | cytosol | 1.2.1.3 | CP011968_1_2153 or CP011968_1_2867 or CP011968_1_447 or CP011968_1_621 | -
p-cumic aldehyde:NAD+ oxidoreductase | H2O + NAD + Cuminaldehyde <=> 2 H+ + NADH + p-Cumate | cytosol | 1.2.1.29 | CP011968_1_621 | -

Genes: CP011968_1_2153, CP011968_1_621, CP011968_1_2867, CP011968_1_447